Cardiolipin Biosynthesis CL(10:0/12:0/18:0/i-20:0) (SMP0176600, PW178292)

Organism: Homo sapiens
Category: Metabolite Pathway / Metabolic

Description:
Cardiolipin (CL) is an important component of the inner mitochondrial membrane where it constitutes about 20% of the total lipid composition. It is essential for the optimal function of numerous enzymes that are involved in mitochondrial energy metabolism (Wikipedia). Cardiolipin biosynthesis occurs mainly in the mitochondria, but there also exists an alternative synthesis route for CDP-diacylglycerol that takes place in the endoplasmic reticulum. This second route may supplement this pathway. All membrane-localized enzymes are coloured dark green in the image. First, dihydroxyacetone phosphate (or glycerone phosphate) from glycolysis is used by the cytosolic enzyme glycerol-3-phosphate dehydrogenase [NAD(+)] to synthesize sn-glycerol 3-phosphate. Second, the mitochondrial outer membrane enzyme glycerol-3-phosphate acyltransferase esterifies an acyl-group to the sn-1 position of sn-glycerol 3-phosphate to form 1-acyl-sn-glycerol 3-phosphate (lysophosphatidic acid or LPA). Third, the enzyme 1-acyl-sn-glycerol-3-phosphate acyltransferase converts LPA into phosphatidic acid (PA or 1,2-diacyl-sn-glycerol 3-phosphate) by esterifying an acyl-group to the sn-2 position of the glycerol backbone. PA is then transferred to the inner mitochondrial membrane to continue cardiolipin synthesis. Fourth, magnesium-dependent phosphatidate cytidylyltransferase catalyzes the conversion of PA into CDP-diacylglycerol. Fifth, CDP-diacylglycerol--glycerol-3-phosphate 3-phosphatidyltransferase synthesizes phosphatidylglycerophosphate (PGP). Sixth, phosphatidylglycerophosphatase and protein-tyrosine phosphatase dephosphorylates PGP to form phosphatidylglycerol (PG). Last, cardiolipin synthase catalyzes the synthesis of cardiolipin by transferring a phosphatidyl group from a second CDP-diacylglycerol to PG. It requires a divalent metal cation cofactor.

References:
PMID 16678169, PMID 21173190, PMID 22409430, PMID 16460752, PMID 24549054, PMID 7772607, PMID 14702039, PMID 17974005